A KEGG organism pathway
Organism: Asticcacaulis sp. DW145 (Prokaryotes > Bacteria > Alphaproteobacteria > Asticcacaulis)
Genes are placed on KEGG's reference pathway by orthology. The organism may not use every step.
Only part of this genome's gene assignments is listed here. (part 1 of 2)

Reaction sequence 1:
Step 1: Pyruvate <=> (S)-2-Acetolactate. (S)-2-Acetolactate + CO2 <=> 2 Pyruvate (R00226, EC 2.2.1.6). Catalysed by acetolactate synthase I/II/III large subunit: ilvG (ATDW_05160), ATDW_19280; acetolactate synthase II small subunit: ATDW_05150.
Step 2: (S)-2-Acetolactate <=> 3-Hydroxy-3-methyl-2-oxobutanoic acid (R05071, EC 1.1.1.86). Catalysed by ketol-acid reductoisomerase: ilvC (ATDW_05170), ilvC (ATDW_15740).
Step 3: 3-Hydroxy-3-methyl-2-oxobutanoic acid <=> (R)-2,3-Dihydroxy-3-methylbutanoate. (R)-2,3-Dihydroxy-3-methylbutanoate + NADP+ <=> 3-Hydroxy-3-methyl-2-oxobutanoic acid + NADPH + H+ (R04440, EC 1.1.1.86). Catalysed by ketol-acid reductoisomerase: ilvC.
* Alternative to steps 2-3: (S)-2-Acetolactate => (R)-2,3-Dihydroxy-3-methylbutanoate. (R)-2,3-Dihydroxy-3-methylbutanoate + NADP+ <=> (S)-2-Acetolactate + NADPH + H+ (R04439, EC 1.1.1.86). Catalysed by ketol-acid reductoisomerase: ilvC.
Step 4: (R)-2,3-Dihydroxy-3-methylbutanoate <=> 3-Methyl-2-oxobutanoic acid. (R)-2,3-Dihydroxy-3-methylbutanoate <=> 3-Methyl-2-oxobutanoic acid + H2O (R04441, EC 4.2.1.9). Catalysed by dihydroxy-acid dehydratase: ilvD (ATDW_05190).
Step 5: 3-Methyl-2-oxobutanoic acid <=> L-Valine. L-Valine + 2-Oxoglutarate <=> 3-Methyl-2-oxobutanoic acid + L-Glutamate (R01214, EC 2.6.1.42). Catalysed by branched-chain amino acid aminotransferase: ATDW_05130.
Step 6: New starting compound: 2-Oxobutanoate <=> (S)-2-Aceto-2-hydroxybutanoate. Pyruvate + 2-Oxobutanoate <=> (S)-2-Aceto-2-hydroxybutanoate + CO2 (R08648, EC 2.2.1.6). Catalysed by acetolactate synthase I/II/III large subunit: ilvG, ATDW_19280; acetolactate synthase II small subunit: ATDW_05150.
Step 7: (S)-2-Aceto-2-hydroxybutanoate <=> (R)-3-Hydroxy-3-methyl-2-oxopentanoate (R05069, EC 1.1.1.86). Catalysed by ketol-acid reductoisomerase: ilvC.
Step 8: (R)-3-Hydroxy-3-methyl-2-oxopentanoate <=> (R)-2,3-Dihydroxy-3-methylpentanoate. (R)-2,3-Dihydroxy-3-methylpentanoate + NADP+ <=> (R)-3-Hydroxy-3-methyl-2-oxopentanoate + NADPH + H+ (R05068, EC 1.1.1.86). Catalysed by ketol-acid reductoisomerase: ilvC.
Step 9: (R)-2,3-Dihydroxy-3-methylpentanoate <=> (S)-3-Methyl-2-oxopentanoic acid. (R)-2,3-Dihydroxy-3-methylpentanoate <=> (S)-3-Methyl-2-oxopentanoic acid + H2O (R05070, EC 4.2.1.9). Catalysed by dihydroxy-acid dehydratase: ilvD.
Step 10: (S)-3-Methyl-2-oxopentanoic acid <=> L-Isoleucine. L-Isoleucine + 2-Oxoglutarate <=> (S)-3-Methyl-2-oxopentanoic acid + L-Glutamate (R02199, EC 2.6.1.42). Catalysed by branched-chain amino acid aminotransferase: ATDW_05130.

Reaction sequence 2:
Step 1: 5-Phospho-alpha-D-ribose 1-diphosphate <=> 1-(5-Phospho-D-ribosyl)-ATP. 1-(5-Phospho-D-ribosyl)-ATP + Diphosphate <=> ATP + 5-Phospho-alpha-D-ribose 1-diphosphate (R01071, EC 2.4.2.17). Catalysed by ATP phosphoribosyltransferase: ATDW_06170.
Step 2: 1-(5-Phospho-D-ribosyl)-ATP <=> Phosphoribosyl-AMP. 1-(5-Phospho-D-ribosyl)-ATP + H2O <=> Phosphoribosyl-AMP + Diphosphate (R04035, EC 3.6.1.31). Catalysed by phosphoribosyl-AMP cyclohydrolase / phosphoribosyl-ATP pyrophosphohydrolase: ATDW_06110.
Step 3: Phosphoribosyl-AMP <=> 5-(5-Phospho-D-ribosylaminoformimino)-1-(5-phosphoribosyl)-imidazole-4-carboxamide. Phosphoribosyl-AMP + H2O <=> 5-(5-Phospho-D-ribosylaminoformimino)-1-(5-phosphoribosyl)-imidazole-4-carboxamide (R04037, EC 3.5.4.19). Catalysed by phosphoribosyl-AMP cyclohydrolase / phosphoribosyl-ATP pyrophosphohydrolase: ATDW_06110.
Step 4: 5-(5-Phospho-D-ribosylaminoformimino)-1-(5-phosphoribosyl)-imidazole-4-carboxamide <=> N-(5'-Phospho-D-1'-ribulosylformimino)-5-amino-1-(5''-phospho-D-ribosyl)-4-imidazolecarboxamide (R04640, EC 5.3.1.16). Catalysed by phosphoribosylformimino-5-aminoimidazole carboxamide ribotide isomerase: hisA (ATDW_06130).
Step 5: N-(5'-Phospho-D-1'-ribulosylformimino)-5-amino-1-(5''-phospho-D-ribosyl)-4-imidazolecarboxamide <=> D-erythro-1-(Imidazol-4-yl)glycerol 3-phosphate. N-(5'-Phospho-D-1'-ribulosylformimino)-5-amino-1-(5''-phospho-D-ribosyl)-4-imidazolecarboxamide + L-Glutamine <=> D-erythro-1-(Imidazol-4-yl)glycerol 3-phosphate + 1-(5'-Phosphoribosyl)-5-amino-4-imidazolecarboxamide + L-Glutamate (R04558, EC 4.3.2.10). Catalysed by imidazole glycerol-phosphate synthase subunit HisF: hisF (ATDW_06120); imidazole glycerol-phosphate synthase subunit HisH: hisH (ATDW_06140).
Step 6: D-erythro-1-(Imidazol-4-yl)glycerol 3-phosphate <=> 3-(Imidazol-4-yl)-2-oxopropyl phosphate. D-erythro-1-(Imidazol-4-yl)glycerol 3-phosphate <=> 3-(Imidazol-4-yl)-2-oxopropyl phosphate + H2O (R03457, EC 4.2.1.19). Catalysed by imidazoleglycerol-phosphate dehydratase / histidinol-phosphatase: hisB (ATDW_06150).
Step 7: 3-(Imidazol-4-yl)-2-oxopropyl phosphate <=> L-Histidinol phosphate. L-Histidinol phosphate + 2-Oxoglutarate <=> 3-(Imidazol-4-yl)-2-oxopropyl phosphate + L-Glutamate (R03243, EC 2.6.1.9). Catalysed by histidinol-phosphate aminotransferase: ATDW_03410.
Step 8: L-Histidinol phosphate <=> L-Histidinol. L-Histidinol phosphate + H2O <=> L-Histidinol + Orthophosphate (R03013, EC 3.1.3.15). Catalysed by imidazoleglycerol-phosphate dehydratase / histidinol-phosphatase: hisB.
Step 9: L-Histidinol <=> L-Histidinal. L-Histidinol + NAD+ <=> L-Histidinal + NADH + H+ (R03012, EC 1.1.1.23). Catalysed by histidinol dehydrogenase: hisD (ATDW_06160).
Step 10: L-Histidinal <=> L-Histidine. L-Histidinal + H2O + NAD+ <=> L-Histidine + NADH + H+ (R01163, EC 1.1.1.23). Catalysed by histidinol dehydrogenase: hisD.

Reaction sequence 3:
Step 1: Phosphoenolpyruvate + D-Erythrose 4-phosphate <=> 2-Dehydro-3-deoxy-D-arabino-heptonate 7-phosphate. Phosphoenolpyruvate + D-Erythrose 4-phosphate + H2O <=> 2-Dehydro-3-deoxy-D-arabino-heptonate 7-phosphate + Orthophosphate (R01826, EC 2.5.1.54). Catalysed by 3-deoxy-7-phosphoheptulonate synthase: ATDW_13590.
Step 2: 2-Dehydro-3-deoxy-D-arabino-heptonate 7-phosphate <=> 3-Dehydroquinate. 2-Dehydro-3-deoxy-D-arabino-heptonate 7-phosphate <=> 3-Dehydroquinate + Orthophosphate (R03083, EC 4.2.3.4). Catalysed by 3-dehydroquinate synthase: ATDW_32850.
Step 3: 3-Dehydroquinate <=> 3-Dehydroshikimate. 3-Dehydroquinate <=> 3-Dehydroshikimate + H2O (R03084, EC 4.2.1.10). Catalysed by 3-dehydroquinate dehydratase II: aroQ (ATDW_30110).
Step 4: 3-Dehydroshikimate <=> Shikimate. Shikimate + NADP+ <=> 3-Dehydroshikimate + NADPH + H+ (R02413, EC 1.1.1.25). Catalysed by shikimate dehydrogenase: ATDW_00760.
Step 5: Shikimate <=> Shikimate 3-phosphate. ATP + Shikimate <=> ADP + Shikimate 3-phosphate (R02412, EC 2.7.1.71). Catalysed by shikimate kinase: ATDW_32840.
Step 6: Shikimate 3-phosphate <=> 5-O-(1-Carboxyvinyl)-3-phosphoshikimate. Phosphoenolpyruvate + Shikimate 3-phosphate <=> Orthophosphate + 5-O-(1-Carboxyvinyl)-3-phosphoshikimate (R03460, EC 2.5.1.19). Catalysed by 3-phosphoshikimate 1-carboxyvinyltransferase: ATDW_17650.
Step 7: 5-O-(1-Carboxyvinyl)-3-phosphoshikimate <=> Chorismate. 5-O-(1-Carboxyvinyl)-3-phosphoshikimate <=> Chorismate + Orthophosphate (R01714, EC 4.2.3.5). Catalysed by chorismate synthase: aroC (ATDW_32120).

Reaction sequence 4:
Step 1: Chorismate <=> Anthranilate. Chorismate + Ammonia <=> Anthranilate + Pyruvate + H2O (R00985, EC 4.1.3.27). Catalysed by anthranilate synthase component I: trpE (ATDW_29020); anthranilate synthase component II: ATDW_28630. Alternatively: Chorismate + L-Glutamine <=> Anthranilate + Pyruvate + L-Glutamate (R00986, EC 4.1.3.27). Catalysed by anthranilate synthase component I: trpE; anthranilate synthase component II: ATDW_28630.
Step 2: Anthranilate <=> N-(5-Phospho-D-ribosyl)anthranilate. N-(5-Phospho-D-ribosyl)anthranilate + Diphosphate <=> Anthranilate + 5-Phospho-alpha-D-ribose 1-diphosphate (R01073, EC 2.4.2.18). Catalysed by anthranilate phosphoribosyltransferase: trpD (ATDW_28620).
Step 3: N-(5-Phospho-D-ribosyl)anthranilate <=> 1-(2-Carboxyphenylamino)-1-deoxy-D-ribulose 5-phosphate (R03509, EC 5.3.1.24). Catalysed by phosphoribosylanthranilate isomerase: ATDW_22020.
Step 4: 1-(2-Carboxyphenylamino)-1-deoxy-D-ribulose 5-phosphate <=> Indoleglycerol phosphate. 1-(2-Carboxyphenylamino)-1-deoxy-D-ribulose 5-phosphate <=> Indoleglycerol phosphate + CO2 + H2O (R03508, EC 4.1.1.48). Catalysed by indole-3-glycerol phosphate synthase: trpC (ATDW_28610).
Step 5: Indoleglycerol phosphate <=> L-Tryptophan. L-Serine + Indoleglycerol phosphate <=> L-Tryptophan + D-Glyceraldehyde 3-phosphate + H2O (R02722, EC 4.2.1.20). Catalysed by tryptophan synthase alpha chain: ATDW_22000.

Reaction sequence 5:
Step 1: Acetyl-CoA + Oxaloacetate <=> Citrate. Citrate + CoA <=> Acetyl-CoA + H2O + Oxaloacetate (R00351, EC 2.3.3.1, 2.3.3.5). Catalysed by citrate synthase: ATDW_19490, gltA (ATDW_28560); 2-methylcitrate synthase: prpC (ATDW_08190).
Step 2: Citrate <=> cis-Aconitate. Citrate <=> cis-Aconitate + H2O (R01325, EC 4.2.1.3). Catalysed by aconitate hydratase 2 / 2-methylisocitrate dehydratase: acnB (ATDW_03150); aconitate hydratase A / 2-methylisocitrate dehydratase: acnA (ATDW_03180).
Step 3: cis-Aconitate <=> Isocitrate. Isocitrate <=> cis-Aconitate + H2O (R01900, EC 4.2.1.3). Catalysed by aconitate hydratase 2 / 2-methylisocitrate dehydratase: acnB; aconitate hydratase A / 2-methylisocitrate dehydratase: acnA.
Step 4: Isocitrate <=> Glyoxylate. Isocitrate <=> Succinate + Glyoxylate (R00479, EC 4.1.3.1). Catalysed by isocitrate/methylisocitrate lyase: aceA (ATDW_18210).
Step 5: Acetyl-CoA + Glyoxylate <=> (S)-Malate. (S)-Malate + CoA <=> Acetyl-CoA + H2O + Glyoxylate (R00472, EC 2.3.3.9). Catalysed by malate synthase: ATDW_17550.
Step 6: (S)-Malate <=> Oxaloacetate. (S)-Malate + NAD+ <=> Oxaloacetate + NADH + H+ (R00342, EC 1.1.1.37). Catalysed by malate dehydrogenase: mdh (ATDW_01890).

Reaction sequence 6:
Step 1: L-Valine <=> 3-Methyl-2-oxobutanoic acid. Reaction R01214 (ATDW_05130), as in step 5 of reaction sequence 1.
Step 2: 3-Methyl-2-oxobutanoic acid <=> 2-Dehydropantoate. 5,10-Methylenetetrahydrofolate + 3-Methyl-2-oxobutanoic acid + H2O <=> Tetrahydrofolate + 2-Dehydropantoate (R01226, EC 2.1.2.11). Catalysed by 3-methyl-2-oxobutanoate hydroxymethyltransferase: panB (ATDW_26880).
Step 3: 2-Dehydropantoate <=> (R)-Pantoate. (R)-Pantoate + NADP+ <=> 2-Dehydropantoate + NADPH + H+ (R02472, EC 1.1.1.169). Catalysed by 2-dehydropantoate 2-reductase: ATDW_06030.
Step 4: New starting compound: L-Aspartate <=> beta-Alanine. L-Aspartate <=> beta-Alanine + CO2 (R00489, EC 4.1.1.11). Catalysed by aspartate 1-decarboxylase: ATDW_02560.
Step 5: (R)-Pantoate + beta-Alanine <=> Pantothenate. ATP + (R)-Pantoate + beta-Alanine <=> AMP + Diphosphate + Pantothenate (R02473, EC 6.3.2.1). Catalysed by pantoate--beta-alanine ligase: ATDW_13470.

Reaction sequence 7:
Step 1: D-Glucose 1-phosphate <=> dTDP-glucose. dTTP + D-Glucose 1-phosphate <=> Diphosphate + dTDP-glucose (R02328, EC 2.7.7.24). Catalysed by glucose-1-phosphate thymidylyltransferase: rfbA (ATDW_21040).
Step 2: dTDP-glucose <=> dTDP-4-oxo-6-deoxy-D-glucose. dTDP-glucose <=> dTDP-4-oxo-6-deoxy-D-glucose + H2O (R06513, EC 4.2.1.46). Catalysed by dTDP-glucose 4,6-dehydratase: rfbB (ATDW_21060).
Step 3: dTDP-4-oxo-6-deoxy-D-glucose <=> dTDP-4-dehydro-beta-L-rhamnose (R06514, EC 5.1.3.13). Catalysed by dTDP-4-dehydrorhamnose 3,5-epimerase: rfbC (ATDW_21070).
Step 4: dTDP-4-dehydro-beta-L-rhamnose <=> dTDP-L-rhamnose. dTDP-L-rhamnose + NADP+ <=> dTDP-4-dehydro-beta-L-rhamnose + NADPH + H+ (R02777, EC 1.1.1.133). Catalysed by dTDP-4-dehydrorhamnose reductase: rfbD (ATDW_21050).

Reaction sequence 8 (genes listed for only part of it):
Step 1: 3-Methyl-2-oxobutanoic acid + Acetyl-CoA <=> alpha-Isopropylmalate. Reaction R01213.
Step 2: alpha-Isopropylmalate <=> (2R,3S)-3-Isopropylmalate. alpha-Isopropylmalate <=> 2-Isopropylmaleate + H2O (R03968, EC 4.2.1.33). Catalysed by 3-isopropylmalate/(R)-2-methylmalate dehydratase large subunit: leuC (ATDW_05120); 3-isopropylmalate/(R)-2-methylmalate dehydratase small subunit: leuD (ATDW_05110). Then: (2R,3S)-3-Isopropylmalate <=> 2-Isopropylmaleate + H2O (R04001, EC 4.2.1.33). Catalysed by 3-isopropylmalate/(R)-2-methylmalate dehydratase large subunit: leuC; 3-isopropylmalate/(R)-2-methylmalate dehydratase small subunit: leuD.
Step 3: (2R,3S)-3-Isopropylmalate => 4-Methyl-2-oxopentanoate. (2R,3S)-3-Isopropylmalate + NAD+ <=> (2S)-2-Isopropyl-3-oxosuccinate + NADH + H+ (R04426, EC 1.1.1.85). Catalysed by 3-isopropylmalate dehydrogenase: leuB (ATDW_05100). Then: 4-Methyl-2-oxopentanoate + CO2 <=> (2S)-2-Isopropyl-3-oxosuccinate (R01652). Non-enzymatic.

Reaction sequence 9 (genes listed for only part of it):
Step 1: L-Glutamate <=> L-Glutamyl-tRNA(Glu). tRNA(Glu) + L-Glutamate + ATP <=> L-Glutamyl-tRNA(Glu) + Diphosphate + AMP (R05578, EC 6.1.1.17). Catalysed by glutamyl-tRNA synthetase: gltX (ATDW_03880).
Step 2: L-Glutamyl-tRNA(Glu) <=> (S)-4-Amino-5-oxopentanoate. Reaction R04109.
Step 3: (S)-4-Amino-5-oxopentanoate <=> 5-Aminolevulinate. 5-Aminolevulinate <=> (S)-4-Amino-5-oxopentanoate (R02272, EC 5.4.3.8). Catalysed by glutamate-1-semialdehyde 2,1-aminomutase: ATDW_06450.
Step 4: 5-Aminolevulinate <=> Porphobilinogen. 2 5-Aminolevulinate <=> Porphobilinogen + 2 H2O (R00036, EC 4.2.1.24). Catalysed by porphobilinogen synthase: hemB (ATDW_29510).
Step 5: Porphobilinogen <=> Hydroxymethylbilane. 4 Porphobilinogen + H2O <=> Hydroxymethylbilane + 4 Ammonia (R00084, EC 2.5.1.61). Catalysed by hydroxymethylbilane synthase: hemC (ATDW_05440).
Step 6: Hydroxymethylbilane <=> Uroporphyrinogen III. Hydroxymethylbilane <=> Uroporphyrinogen III + H2O (R03165, EC 4.2.1.75). Catalysed by uroporphyrinogen-III synthase: ATDW_05430.
Step 7: Uroporphyrinogen III <=> Coproporphyrinogen III. Uroporphyrinogen III <=> Coproporphyrinogen III + 4 CO2 (R03197, EC 4.1.1.37). Catalysed by uroporphyrinogen decarboxylase: ATDW_00730.
Step 8: Coproporphyrinogen III <=> Protoporphyrinogen IX. Coproporphyrinogen III + Oxygen <=> Protoporphyrinogen IX + 2 CO2 + 2 H2O (R03220, EC 1.3.3.3). Catalysed by coproporphyrinogen III oxidase: hemF (ATDW_09450). Alternatively: Coproporphyrinogen III + 2 S-Adenosyl-L-methionine <=> Protoporphyrinogen IX + 2 CO2 + 2 L-Methionine + 2 5'-Deoxyadenosine (R06895, EC 1.3.98.3). Catalysed by oxygen-independent coproporphyrinogen III oxidase: hemN (ATDW_13250).
Step 9: Protoporphyrinogen IX => Protoporphyrin. Protoporphyrinogen IX + 3 Acceptor <=> Protoporphyrin + 3 Reduced acceptor (R12605, EC 1.3.99.-). Catalysed by protoporphyrinogen IX oxidase: ATDW_00710.
Step 10: Protoporphyrin <=> Heme. Protoporphyrin + Fe2+ <=> Heme + 2 H+ (R00310, EC 4.98.1.1). Catalysed by protoporphyrin/coproporphyrin ferrochelatase: hemH (ATDW_00720).

Reaction sequence 10 (genes listed for only part of it):
Step 1: D-Glyceraldehyde 3-phosphate + Pyruvate <=> 1-Deoxy-D-xylulose 5-phosphate. Pyruvate + D-Glyceraldehyde 3-phosphate <=> 1-Deoxy-D-xylulose 5-phosphate + CO2 (R05636, EC 2.2.1.7). Catalysed by 1-deoxy-D-xylulose-5-phosphate synthase: ATDW_12770.
Step 2: 1-Deoxy-D-xylulose 5-phosphate <=> 2-C-Methyl-D-erythritol 4-phosphate. 2-C-Methyl-D-erythritol 4-phosphate + NADP+ <=> 1-Deoxy-D-xylulose 5-phosphate + NADPH + H+ (R05688, EC 1.1.1.267). Catalysed by 1-deoxy-D-xylulose-5-phosphate reductoisomerase: ATDW_28460.
Step 3: 2-C-Methyl-D-erythritol 4-phosphate <=> 4-(Cytidine 5'-diphospho)-2-C-methyl-D-erythritol. 2-C-Methyl-D-erythritol 4-phosphate + CTP <=> 4-(Cytidine 5'-diphospho)-2-C-methyl-D-erythritol + Diphosphate (R05633, EC 2.7.7.60). Catalysed by 2-C-methyl-D-erythritol 4-phosphate cytidylyltransferase / 2-C-methyl-D-erythritol 2,4-cyclodiphosphate synthase: ATDW_28750.
Step 4: 4-(Cytidine 5'-diphospho)-2-C-methyl-D-erythritol <=> 2-Phospho-4-(cytidine 5'-diphospho)-2-C-methyl-D-erythritol. 4-(Cytidine 5'-diphospho)-2-C-methyl-D-erythritol + ATP <=> 2-Phospho-4-(cytidine 5'-diphospho)-2-C-methyl-D-erythritol + ADP (R05634, EC 2.7.1.148). Catalysed by 4-diphosphocytidyl-2-C-methyl-D-erythritol kinase: ATDW_31270.
Step 5: 2-Phospho-4-(cytidine 5'-diphospho)-2-C-methyl-D-erythritol <=> 2-C-Methyl-D-erythritol 2,4-cyclodiphosphate. 2-Phospho-4-(cytidine 5'-diphospho)-2-C-methyl-D-erythritol <=> 2-C-Methyl-D-erythritol 2,4-cyclodiphosphate + CMP (R05637, EC 4.6.1.12). Catalysed by 2-C-methyl-D-erythritol 4-phosphate cytidylyltransferase / 2-C-methyl-D-erythritol 2,4-cyclodiphosphate synthase: ATDW_28750.
Step 6: 2-C-Methyl-D-erythritol 2,4-cyclodiphosphate <=> 1-Hydroxy-2-methyl-2-butenyl 4-diphosphate. 2-C-Methyl-D-erythritol 2,4-cyclodiphosphate + 2 Reduced ferredoxin <=> 1-Hydroxy-2-methyl-2-butenyl 4-diphosphate + H2O + 2 Oxidized ferredoxin (R08689, EC 1.17.7.1). Catalysed by (E)-4-hydroxy-3-methylbut-2-enyl-diphosphate synthase: ispG (ATDW_07120). Alternatively: 1-Hydroxy-2-methyl-2-butenyl 4-diphosphate + H2O + Oxidized flavodoxin <=> 2-C-Methyl-D-erythritol 2,4-cyclodiphosphate + Reduced flavodoxin (R10859, EC 1.17.7.3). Catalysed by (E)-4-hydroxy-3-methylbut-2-enyl-diphosphate synthase: ispG.
Step 7: 1-Hydroxy-2-methyl-2-butenyl 4-diphosphate <=> Isopentenyl diphosphate. 1-Hydroxy-2-methyl-2-butenyl 4-diphosphate + 2 Reduced ferredoxin + 2 H+ <=> Isopentenyl diphosphate + 2 Oxidized ferredoxin + H2O (R05884, EC 1.17.7.4). Catalysed by 4-hydroxy-3-methylbut-2-en-1-yl diphosphate reductase: ispH (ATDW_14130).
Step 8: Isopentenyl diphosphate <=> Dimethylallyl diphosphate. Reaction R01123.

Reaction sequence 11 (genes listed for only part of it):
Step 1: L-Glutamyl-tRNA(Glu) <=> (S)-4-Amino-5-oxopentanoate. Reaction R04109.
Step 2: (S)-4-Amino-5-oxopentanoate <=> 5-Aminolevulinate. Reaction R02272 (ATDW_06450), as in step 3 of reaction sequence 9.
Step 3: 5-Aminolevulinate <=> Porphobilinogen. Reaction R00036 (hemB), as in step 4 of reaction sequence 9.
Step 4: Porphobilinogen <=> Hydroxymethylbilane. Reaction R00084 (hemC), as in step 5 of reaction sequence 9.
Step 5: Hydroxymethylbilane <=> Uroporphyrinogen III. Reaction R03165 (ATDW_05430), as in step 6 of reaction sequence 9.
Step 6: Uroporphyrinogen III <=> Precorrin 2. 2 S-Adenosyl-L-methionine + Uroporphyrinogen III <=> 2 S-Adenosyl-L-homocysteine + Precorrin 2 (R03194, EC 2.1.1.107). Catalysed by uroporphyrin-III C-methyltransferase / precorrin-2 dehydrogenase / sirohydrochlorin ferrochelatase: cysG (ATDW_19670); uroporphyrin-III C-methyltransferase: cobA (ATDW_10690).
Step 7: Precorrin 2 <=> Sirohydrochlorin. Precorrin 2 + NAD+ <=> Sirohydrochlorin + NADH + H+ (R03947, EC 1.3.1.76). Catalysed by uroporphyrin-III C-methyltransferase / precorrin-2 dehydrogenase / sirohydrochlorin ferrochelatase: cysG.
Step 8: Sirohydrochlorin <=> Siroheme. Siroheme + 2 H+ <=> Fe2+ + Sirohydrochlorin (R02864, EC 4.99.1.4). Catalysed by uroporphyrin-III C-methyltransferase / precorrin-2 dehydrogenase / sirohydrochlorin ferrochelatase: cysG.

Reaction sequence 12 (genes listed for only part of it):
Step 1: L-Aspartate <=> 4-Phospho-L-aspartate. ATP + L-Aspartate <=> ADP + 4-Phospho-L-aspartate (R00480, EC 2.7.2.4). Catalysed by aspartate kinase: ATDW_23380.
Step 2: 4-Phospho-L-aspartate <=> L-Aspartate 4-semialdehyde. Reaction R02291.
Step 3: L-Aspartate 4-semialdehyde <=> (2S,4S)-4-Hydroxy-2,3,4,5-tetrahydrodipicolinate. L-Aspartate 4-semialdehyde + Pyruvate <=> (2S,4S)-4-Hydroxy-2,3,4,5-tetrahydrodipicolinate + H2O (R10147, EC 4.3.3.7). Catalysed by 4-hydroxy-tetrahydrodipicolinate synthase: ATDW_29760.
Step 4: (2S,4S)-4-Hydroxy-2,3,4,5-tetrahydrodipicolinate <=> 2,3,4,5-Tetrahydrodipicolinate. 2,3,4,5-Tetrahydrodipicolinate + NAD+ + H2O <=> (2S,4S)-4-Hydroxy-2,3,4,5-tetrahydrodipicolinate + NADH + H+ (R04198, EC 1.17.1.8). Catalysed by 4-hydroxy-tetrahydrodipicolinate reductase: dapB (ATDW_01560). Alternatively: 2,3,4,5-Tetrahydrodipicolinate + NADP+ + H2O <=> (2S,4S)-4-Hydroxy-2,3,4,5-tetrahydrodipicolinate + NADPH + H+ (R04199, EC 1.17.1.8). Catalysed by 4-hydroxy-tetrahydrodipicolinate reductase: dapB.
Step 5: 2,3,4,5-Tetrahydrodipicolinate <=> LL-2,6-Diaminoheptanedioate. Reaction R07613.
Step 6: LL-2,6-Diaminoheptanedioate <=> meso-2,6-Diaminoheptanedioate (R02735, EC 5.1.1.7). Catalysed by diaminopimelate epimerase: ATDW_02390.
Step 7: meso-2,6-Diaminoheptanedioate <=> L-Lysine. meso-2,6-Diaminoheptanedioate <=> L-Lysine + CO2 (R00451, EC 4.1.1.20). Catalysed by diaminopimelate decarboxylase: lysA (ATDW_03570).

Reaction sequence 13 (genes listed for only part of it):
Step 1: GTP <=> 2,5-Diamino-6-(5-phospho-D-ribosylamino)pyrimidin-4(3H)-one. GTP + 4 H2O <=> Formate + 2,5-Diamino-6-(5-phospho-D-ribosylamino)pyrimidin-4(3H)-one + 2 Orthophosphate (R00425, EC 3.5.4.25). Catalysed by 3,4-dihydroxy 2-butanone 4-phosphate synthase / GTP cyclohydrolase II: ribB (ATDW_29410).
Step 2: 2,5-Diamino-6-(5-phospho-D-ribosylamino)pyrimidin-4(3H)-one <=> 5-Amino-6-(5'-phosphoribosylamino)uracil. 2,5-Diamino-6-(5-phospho-D-ribosylamino)pyrimidin-4(3H)-one + H2O <=> 5-Amino-6-(5'-phosphoribosylamino)uracil + Ammonia (R03459, EC 3.5.4.26). Catalysed by diaminohydroxyphosphoribosylaminopyrimidine deaminase / 5-amino-6-(5-phosphoribosylamino)uracil reductase: ATDW_29430.
Step 3: 5-Amino-6-(5'-phosphoribosylamino)uracil <=> 5-Amino-6-(5'-phospho-D-ribitylamino)uracil. 5-Amino-6-(5'-phospho-D-ribitylamino)uracil + NADP+ <=> 5-Amino-6-(5'-phosphoribosylamino)uracil + NADPH + H+ (R03458, EC 1.1.1.193). Catalysed by diaminohydroxyphosphoribosylaminopyrimidine deaminase / 5-amino-6-(5-phosphoribosylamino)uracil reductase: ATDW_29430.
Step 4: 5-Amino-6-(5'-phospho-D-ribitylamino)uracil <=> 5-Amino-6-(1-D-ribitylamino)uracil. Reaction R07280.
Step 5: New starting compound: D-Ribulose 5-phosphate <=> L-3,4-Dihydroxybutan-2-one 4-phosphate. D-Ribulose 5-phosphate <=> L-3,4-Dihydroxybutan-2-one 4-phosphate + Formate (R07281, EC 4.1.99.12). Catalysed by 3,4-dihydroxy 2-butanone 4-phosphate synthase / GTP cyclohydrolase II: ribB.
Step 6: 5-Amino-6-(1-D-ribitylamino)uracil + L-3,4-Dihydroxybutan-2-one 4-phosphate <=> 6,7-Dimethyl-8-(D-ribityl)lumazine. 5-Amino-6-(1-D-ribitylamino)uracil + L-3,4-Dihydroxybutan-2-one 4-phosphate <=> 6,7-Dimethyl-8-(D-ribityl)lumazine + 2 H2O + Orthophosphate (R04457, EC 2.5.1.78). Catalysed by 6,7-dimethyl-8-ribityllumazine synthase: ATDW_29400.
Step 7: 6,7-Dimethyl-8-(D-ribityl)lumazine <=> Riboflavin. 2 6,7-Dimethyl-8-(D-ribityl)lumazine <=> Riboflavin + 5-Amino-6-(1-D-ribitylamino)uracil (R00066, EC 2.5.1.9). Catalysed by riboflavin synthase: ATDW_29420.
Step 8: Riboflavin <=> FMN. Reaction R00549.
Step 9: FMN <=> FAD. Reaction R00161.

Reaction sequence 14 (genes listed for only part of it):
Step 1: Chorismate <=> 4-Hydroxybenzoate. Reaction R01302.
Step 2: 4-Hydroxybenzoate + all-trans-Polyprenyl diphosphate <=> 4-Hydroxy-3-polyprenylbenzoate. all-trans-Polyprenyl diphosphate + 4-Hydroxybenzoate <=> 4-Hydroxy-3-polyprenylbenzoate + Diphosphate (R05000, EC 2.5.1.39). Catalysed by 4-hydroxybenzoate polyprenyltransferase: ubiA (ATDW_14330).
Step 3: 4-Hydroxy-3-polyprenylbenzoate <=> 2-Polyprenylphenol. 2-Polyprenylphenol + CO2 <=> 4-Hydroxy-3-polyprenylbenzoate (R04985, EC 4.1.1.98). Catalysed by 4-hydroxy-3-polyprenylbenzoate decarboxylase: ATDW_32330; flavin prenyltransferase: ATDW_15480.
Step 4: 2-Polyprenylphenol <=> 2-Polyprenyl-6-hydroxyphenol. Reaction R08768.
Step 5: 2-Polyprenyl-6-hydroxyphenol <=> 2-Polyprenyl-6-methoxyphenol. 2-Polyprenyl-6-hydroxyphenol + S-Adenosyl-L-methionine <=> 2-Polyprenyl-6-methoxyphenol + S-Adenosyl-L-homocysteine (R08769, EC 2.1.1.222). Catalysed by 2-polyprenyl-6-hydroxyphenyl methylase / 3-demethylubiquinone-9 3-methyltransferase: ubiG (ATDW_23390).
Step 6: 2-Polyprenyl-6-methoxyphenol <=> 2-Methoxy-6-all-trans-polyprenyl-1,4-benzoquinol. 2-Polyprenyl-6-methoxyphenol + Oxygen <=> 2-Methoxy-6-all-trans-polyprenyl-1,4-benzoquinol + H2O (R12658, EC 1.14.13.-). Catalysed by 2-octaprenyl-6-methoxyphenol hydroxylase: ATDW_21580.
Step 7: 2-Methoxy-6-all-trans-polyprenyl-1,4-benzoquinol <=> 5-Methoxy-2-methyl-3-(all-trans-polyprenyl)benzene-1,4-diol. S-Adenosyl-L-methionine + 2-Methoxy-6-all-trans-polyprenyl-1,4-benzoquinol <=> S-Adenosyl-L-homocysteine + 5-Methoxy-2-methyl-3-(all-trans-polyprenyl)benzene-1,4-diol (R09737, EC 2.1.1.201). Catalysed by demethylmenaquinone methyltransferase / 2-methoxy-6-polyprenyl-1,4-benzoquinol methylase: ATDW_01480.
Step 8: 5-Methoxy-2-methyl-3-(all-trans-polyprenyl)benzene-1,4-diol <=> 3-Demethylubiquinol. Reaction R12067.
Step 9: 3-Demethylubiquinol <=> Ubiquinol. S-Adenosyl-L-methionine + 3-Demethylubiquinol <=> S-Adenosyl-L-homocysteine + Ubiquinol (R12657, EC 2.1.1.64). Catalysed by 2-polyprenyl-6-hydroxyphenyl methylase / 3-demethylubiquinone-9 3-methyltransferase: ubiG.

Reaction sequence 15 (genes listed for only part of it):
Step 1: L-Aspartate <=> 4-Phospho-L-aspartate. Reaction R00480 (ATDW_23380), as in step 1 of reaction sequence 12.
Step 2: 4-Phospho-L-aspartate <=> L-Aspartate 4-semialdehyde. Reaction R02291.
Step 3: L-Aspartate 4-semialdehyde <=> L-Homoserine. L-Homoserine + NAD+ <=> L-Aspartate 4-semialdehyde + NADH + H+ (R01773, EC 1.1.1.3). Catalysed by homoserine dehydrogenase: ATDW_09780. Alternatively: L-Homoserine + NADP+ <=> L-Aspartate 4-semialdehyde + NADPH + H+ (R01775, EC 1.1.1.3). Catalysed by homoserine dehydrogenase: ATDW_09780.
Step 4: L-Homoserine <=> O-Phospho-L-homoserine. ATP + L-Homoserine <=> ADP + O-Phospho-L-homoserine (R01771, EC 2.7.1.39). Catalysed by homoserine kinase type II: thrB (ATDW_21830).
Step 5: O-Phospho-L-homoserine <=> L-Threonine. O-Phospho-L-homoserine + H2O <=> L-Threonine + Orthophosphate (R01466, EC 4.2.3.1). Catalysed by threonine synthase: thrC (ATDW_21690).

Reaction sequence 16 (genes listed for only part of it):
Step 1: Ammonia <=> L-Glutamine. Reaction R00253.
Step 2: L-Glutamine <=> Carbamoyl phosphate. 2 ATP + L-Glutamine + HCO3- + H2O <=> 2 ADP + Orthophosphate + L-Glutamate + Carbamoyl phosphate (R00575, EC 6.3.5.5). Catalysed by carbamoyl-phosphate synthase large subunit: carB (ATDW_17490); carbamoyl-phosphate synthase small subunit: carA (ATDW_17460).
Step 3: Carbamoyl phosphate <=> L-Citrulline. Carbamoyl phosphate + L-Ornithine <=> Orthophosphate + L-Citrulline (R01398, EC 2.1.3.3). Catalysed by ornithine carbamoyltransferase: argF (ATDW_03420).
Step 4: L-Citrulline <=> N-(L-Arginino)succinate. ATP + L-Citrulline + L-Aspartate <=> AMP + Diphosphate + N-(L-Arginino)succinate (R01954, EC 6.3.4.5). Catalysed by argininosuccinate synthase: ATDW_00070.
Step 5: N-(L-Arginino)succinate <=> L-Arginine. N-(L-Arginino)succinate <=> Fumarate + L-Arginine (R01086, EC 4.3.2.1). Catalysed by argininosuccinate lyase: argH (ATDW_03590).
Step 6: L-Arginine <=> CO2 + Ammonia. Reaction R13308.

Reaction sequence 17 (genes listed for only part of it):
Step 1: Chorismate <=> Prephenate. Reaction R01715.
Step 2: Prephenate <=> Phenylpyruvate. Prephenate <=> Phenylpyruvate + H2O + CO2 (R01373, EC 4.2.1.51). Catalysed by prephenate dehydratase: ATDW_03240.
Step 3: Phenylpyruvate <=> L-Phenylalanine. L-Phenylalanine + 2-Oxoglutarate <=> Phenylpyruvate + L-Glutamate (R00694, EC 2.6.1.1, 2.6.1.57, 2.6.1.9). Catalysed by aspartate aminotransferase: ATDW_06710; histidinol-phosphate aminotransferase: ATDW_03410; aromatic-amino-acid transaminase: ATDW_22860.

Reaction sequence 18 (genes listed for only part of it):
Step 1: Dimethylallyl diphosphate + Isopentenyl diphosphate <=> Geranyl diphosphate. Dimethylallyl diphosphate + Isopentenyl diphosphate <=> Diphosphate + Geranyl diphosphate (R01658, EC 2.5.1.1). Catalysed by farnesyl diphosphate synthase: ATDW_12780.
Step 2: Geranyl diphosphate + Isopentenyl diphosphate <=> trans,trans-Farnesyl diphosphate. Geranyl diphosphate + Isopentenyl diphosphate <=> Diphosphate + trans,trans-Farnesyl diphosphate (R02003, EC 2.5.1.10). Catalysed by farnesyl diphosphate synthase: ATDW_12780.
Step 3: trans,trans-Farnesyl diphosphate + Isopentenyl diphosphate <=> Geranylgeranyl diphosphate. Reaction R02061.

Further reactions:
* Geranylgeranyl diphosphate <=> Prephytoene diphosphate. 2 Geranylgeranyl diphosphate <=> Diphosphate + Prephytoene diphosphate (R02065, EC 2.5.1.32). Catalysed by 15-cis-phytoene synthase: ATDW_10130.
* Prephytoene diphosphate <=> 15-cis-Phytoene. Prephytoene diphosphate <=> Diphosphate + 15-cis-Phytoene (R04218, EC 2.5.1.32). Catalysed by 15-cis-phytoene synthase: ATDW_10130.
* trans-Anhydromevalonate 5-phosphate <=> Isopentenyl phosphate. trans-Anhydromevalonate 5-phosphate <=> Isopentenyl phosphate + CO2 (R12895, EC 4.1.1.126). Catalysed by flavin prenyltransferase: ATDW_15480.
* Hydrogen peroxide <=> Oxygen. 2 Hydrogen peroxide <=> Oxygen + 2 H2O (R00009, EC 1.11.1.6). Catalysed by catalase: ATDW_08980.
* Glycine <=> L-Serine. 5,10-Methylenetetrahydrofolate + Glycine + H2O <=> Tetrahydrofolate + L-Serine (R00945, EC 2.1.2.1). Catalysed by glycine hydroxymethyltransferase: ATDW_29450.
* Hydroxypyruvate <=> D-Glycerate. D-Glycerate + NAD+ <=> Hydroxypyruvate + NADH + H+ (R01388, EC 1.1.1.26, 1.1.1.81). Catalysed by glyoxylate reductase: ATDW_05780; glyoxylate/hydroxypyruvate reductase: ATDW_25150.
* Hydroxypyruvate <=> D-Glycerate. D-Glycerate + NADP+ <=> Hydroxypyruvate + NADPH + H+ (R01392, EC 1.1.1.79, 1.1.1.81). Catalysed by glyoxylate/hydroxypyruvate reductase: ATDW_25150.
* D-Glycerate <=> 3-Phospho-D-glycerate. ATP + D-Glycerate <=> ADP + 3-Phospho-D-glycerate (R01514, EC 2.7.1.31). Catalysed by D-glycerate 3-kinase: ATDW_36250.
* Glycine <=> Ammonia. Glycine + Tetrahydrofolate + NAD+ <=> 5,10-Methylenetetrahydrofolate + Ammonia + CO2 + NADH + H+ (R01221, EC 1.4.1.27). Catalysed by glycine cleavage system P protein (glycine dehydrogenase): gcvP (ATDW_14070); dihydrolipoyl dehydrogenase: lpdA (ATDW_02260), lpdA (ATDW_29200); glycine cleavage system T protein (aminomethyltransferase): gcvT (ATDW_14090); glycine cleavage system H protein: gcvH (ATDW_14080).
* Demethylmenaquinol <=> Menaquinol. Demethylmenaquinol + S-Adenosyl-L-methionine <=> Menaquinol + S-Adenosyl-L-homocysteine (R09736, EC 2.1.1.163). Catalysed by demethylmenaquinone methyltransferase / 2-methoxy-6-polyprenyl-1,4-benzoquinol methylase: ATDW_01480.
* D-Fructose 6-phosphate <=> D-Mannose 6-phosphate. D-Mannose 6-phosphate <=> D-Fructose 6-phosphate (R00772, EC 5.3.1.8). Catalysed by mannose-1-phosphate guanylyltransferase / mannose-6-phosphate isomerase: ATDW_20870; mannose-6-phosphate isomerase: ATDW_21310.
* D-Mannose 6-phosphate <=> D-Mannose 1-phosphate (R01818, EC 5.4.2.8). Catalysed by phosphomannomutase / phosphoglucomutase: ATDW_11700.
* D-Mannose 1-phosphate <=> GDP-mannose. GTP + D-Mannose 1-phosphate <=> Diphosphate + GDP-mannose (R00885, EC 2.7.7.13). Catalysed by mannose-1-phosphate guanylyltransferase / mannose-6-phosphate isomerase: ATDW_20870.
* L-Galactose <=> L-Galactono-1,4-lactone. L-Galactose + NAD+ <=> L-Galactono-1,4-lactone + NADH + H+ (R07675, EC 1.1.1.122). Catalysed by D-threo-aldose 1-dehydrogenase: ATDW_17310.
* Glycine <=> 5-Aminolevulinate. Succinyl-CoA + Glycine <=> 5-Aminolevulinate + CoA + CO2 (R00830, EC 2.3.1.37). Catalysed by 5-aminolevulinate synthase: hemA (ATDW_29490).
* Anthraniloyl-CoA <=> 2-Methylquinolin-4-ol. Anthraniloyl-CoA + 2 Malonyl-CoA <=> 2-Methylquinolin-4-ol + 3 CO2 + 3 CoA (R12049, EC 2.3.1.-). Catalysed by acyl carrier protein: ATDW_27870.
* Indoleglycerol phosphate <=> Indole. Indoleglycerol phosphate <=> Indole + D-Glyceraldehyde 3-phosphate (R02340, EC 4.2.1.20). Catalysed by tryptophan synthase alpha chain: ATDW_22000.
* L-Methionine <=> S-Adenosyl-L-methionine. Orthophosphate + Diphosphate + S-Adenosyl-L-methionine <=> ATP + L-Methionine + H2O (R00177, EC 2.5.1.6). Catalysed by S-adenosylmethionine synthetase: ATDW_00990.

This pathway is Biosynthesis of secondary metabolites - Asticcacaulis sp. DW145.
KEGG pathway astd01110
Class: Pathway map
